One subsystem of AGORA2 Staphylococcus hominis subsp hominis ZBW5, a genome-scale metabolic model of Staphylococcus hominis subsp hominis ZBW5, version 2.01: 14 reactions and 25 genes.

1. ADP:alpha-D-aldose-1-phosphate adenylyltransferase
   ADP + beta-L-Aldose 1-phosphate ⇌ ADP-aldose + phosphate  (cytosol)
   Genes: WP_029376790.1

2. Amide hydrolase
   Amide + H2O ⇌ R total + Ammonium  (cytosol)
   Genes: (WP_017175013.1 or A11W_RS0103015) or (A11W_RS0106110 or WP_017175259.1 or WP_017175524.1 or A11W_RS0104440)

3. D-Glyceraldehyde 3-phosphate phosphatase
   L-arginine + Glyceraldehyde 3-phosphate ⇌ H+ + L-N2-(2-Carboxyethyl)arginine + phosphate  (cytosol)
   Genes: A11W_RS0103730 or A11W_RS0103610 or WP_017175118.1 or WP_017175137.1

4. S-Adenosyl-L-Methionine:tRNA Guanine N7-Methyltransferase;, EC 2.1.1.33
   tRNA-Containing-N7-Methylguanine + S-Adenosyl-L-homocysteine + H+ ⇌ tRNA-Guanine + S-Adenosyl-L-methionine  (cytosol)
   Genes: WP_017175017.1

5. alcohol:NAD+ oxidoreductase
   2-Hydroxymethylnaphthalene + NAD+ ⇌ 2-Naphthaldehyde + H+ + NADH  (cytosol)
   Genes: WP_017175067.1 or WP_017174783.1 or WP_017175378.1

6. alcohol:NAD+ oxidoreductase
   1-Hydroxymethylnaphthalene + NAD+ ⇌ 1-Naphthaldehyde + H+ + NADH  (cytosol)
   Genes: WP_017175378.1 or WP_017174783.1 or WP_017175067.1

7. primary_alcohol:NAD+ oxidoreductase
   Primary alcohol + NAD+ ⇌ Aldehyde + H+ + NADH  (cytosol)
   Genes: WP_017175378.1 or WP_017174783.1 or WP_017175067.1

8. 2-Oxo-acid carboxy-lyase
   2-Oxocarboxylate + H+ ⇌ Aldehyde + CO2  (cytosol)
   Genes: WP_017175475.1 or A11W_RS0105795

9. [Acetyl-CoA carboxylase] phosphate phosphohydrolase
   [Acetyl-CoA carboxylase] phosphate + H2O ⇌ [Acetyl-CoA carboxylase] + H+ + phosphate  (cytosol)
   Genes: WP_017175125.1 or WP_017175226.1

10. Peroxidase (Multiple Substrates), EC 1.11.1.21, 1.11.1.6, 1.11.1.7
   Hydrogen peroxide + methanol → formaldehyde + 2 H2O  (cytosol)
   Genes: A11W_RS0101210 or WP_017174938.1

11. D-Amino acid:pyruvate aminotransferase
   D-Amino acid + H+ + Pyruvate ⇌ 2-Oxocarboxylate + D-alanine  (cytosol)
   Genes: WP_002488018.1

12. Secondary_alcohol:NAD+ oxidoreductase
   Secondary alcohol + NAD+ ⇌ H+ + Ketone + NADH  (cytosol)
   Genes: WP_017175378.1 or WP_017174783.1 or WP_017175067.1

13. CTP:D-Tagatose 6-Phosphate 1-Phosphotransferase
   D-tagatofuranose 6-phosphate(2-) + CTP ⇌ D-tagatofuranose 1,6-bisphosphate(4-) + CDP + H+  (cytosol)
   Genes: A11W_RS0104985 or A11W_RS0104990 or WP_017175351.1

14. ITP:D-Tagatose 6-Phosphate 1-Phosphotransferase
   D-tagatofuranose 6-phosphate(2-) + ITP(3-) ⇌ D-tagatofuranose 1,6-bisphosphate(4-) + H+ + IDP(3-)  (cytosol)
   Genes: A11W_RS0104990 or A11W_RS0104985 or WP_017175351.1

Genes: WP_029376790.1, WP_017175013.1, A11W_RS0103015, A11W_RS0106110, WP_017175259.1, WP_017175524.1, A11W_RS0104440, A11W_RS0103730, A11W_RS0103610, WP_017175118.1, WP_017175137.1, WP_017175017.1, WP_017175475.1, A11W_RS0105795, WP_017175067.1, WP_017174783.1, WP_017175378.1, WP_017175125.1, WP_017175226.1, A11W_RS0101210, WP_017174938.1, WP_002488018.1, A11W_RS0104985, A11W_RS0104990, WP_017175351.1

Subsystem: Miscellaneous